Pathway: Bacterial secretion system - Staphylococcus aureus subsp. aureus Mu3 (MRSA/hetero-VISA)
KEGG pathway saw03070
Organism: Staphylococcus aureus subsp. aureus Mu3 (MRSA/hetero-VISA) (Prokaryotes > Bacteria > Bacilli > Staphylococcus)
Projected from a reference pathway through KEGG orthologs, so not all of it need apply to this organism.
Class: Environmental Information Processing > Membrane transport

Gram-negative bacteria secrete a wide range of proteins whose functions include biogenesis of organelles, such as pilli and flagella, nutrient acquisition, virulence, and efflux of drugs and other toxins. Six distinct secretion systems have been shown to mediate protein export through the inner and outer membranes of Gram-negative bacteria. These pathways are highly conserved throughout the Gram-negative bacterial species. In Gram-positive bacteria, secreted proteins are commonly translocated across the single membrane by the Sec pathway or the two-arginine (Tat) pathway.

Genes
* secF (SAHV_1624): protein-export membrane protein SecDF [K12257]
* secE (SAHV_0532): preprotein translocase subunit [K03073]
* secG (SAHV_0775): probable protein-export membrane protein [K03075]
* SAHV_2637: hypothetical protein [K03076]
* secY (SAHV_2214): preprotein translocase SecY subunit [K03076]
* SAHV_1625: conserved hypothetical protein [K03210]
* SAHV_2075: lipoprotein precursor [K03217]
* secA (SAHV_0750): preprotein translocase subunit [K03070; EC 7.4.2.8]
* SAHV_2633: preprotein translocase secA homolog [K03070; EC 7.4.2.8]
* SAHV_1225: signal recognition particle [K03110]
* ffh (SAHV_1227): signal recognition particle homolog [K03106; EC 3.6.5.4]
* SAHV_0344: conserved hypothetical protein [K03116]
* SAHV_0343: conserved hypothetical protein [K03118]
